One subsystem of iBif452.V01.00 (beatrizgj/MDPbiomeGEM), a genome-scale metabolic model of an organism or community that the file does not name: 9 reactions and 10 genes.
The model file names no subsystems; reactions are grouped by the subsystem or pathway that their identifiers have in BiGG, VMH, KEGG or MetaCyc, so a group may be only a fragment of its pathway.

- NADP+_C21H28N7O17P3 + D-Glucose 6-phosphate_C6H13O9P <-> NADPH_C21H30N7O17P3 + 6-phospho-D-glucono-1,5-lactone_C6H9O9P + H+ in the cytosol. glucose 6-phosphate dehydrogenase (EC 1.1.1.363, 1.1.1.49), encoded by BIFADO_00994 and BIFADO_00993.
- 6-phospho-D-glucono-1,5-lactone_C6H9O9P + H2O_H2O -> 6-Phospho-D-gluconate_C6H10O10P + H+ in the cytosol. 6-phosphogluconolactonase (EC 3.1.1.31), encoded by BIFADO_00992.
- NADP+_C21H28N7O17P3 + 6-Phospho-D-gluconate_C6H10O10P -> NADPH_C21H30N7O17P3 + D-Ribulose 5-phosphate_C5H11O8P + CO2_CO2 in the cytosol. phosphogluconate dehydrogenase (EC 1.1.1.351, 1.1.1.44), encoded by BIFADO_00412 and BIFADO_00991.
- alpha-D-Ribose 5-phosphate_C5H11O8P <-> D-Ribulose 5-phosphate_C5H11O8P in the cytosol. ribose-5-phosphate isomerase (EC 5.3.1.6), encoded by BIFADO_00616.
- D-Ribulose 5-phosphate_C5H11O8P <-> D-Xylulose 5-phosphate_C5H11O8P in the cytosol. ribulose 5-phosphate 3-epimerase (EC 5.1.3.1), encoded by BIFADO_01207.
- alpha-D-Ribose 5-phosphate_C5H11O8P + D-Xylulose 5-phosphate_C5H11O8P <-> Sedoheptulose 7-phosphate_C7H15O10P + Glyceraldehyde 3-phosphate_C3H7O6P in the cytosol. transketolase (EC 2.2.1.1), encoded by BIFADO_01156.
- D-Erythrose 4-phosphate_C4H9O7P + D-Fructose 6-phosphate_C6H13O9P <-> Sedoheptulose 7-phosphate_C7H15O10P + Glyceraldehyde 3-phosphate_C3H7O6P in the cytosol. transaldolase (EC 2.2.1.2), encoded by BIFADO_01155.
- D-Erythrose 4-phosphate_C4H9O7P + D-Xylulose 5-phosphate_C5H11O8P <-> D-Fructose 6-phosphate_C6H13O9P + Glyceraldehyde 3-phosphate_C3H7O6P in the cytosol. transketolase (EC 2.2.1.1), encoded by BIFADO_01156.
- 2-Deoxy-D-ribose 5-phosphate_C5H11O7P + ADP_C10H15N5O10P2 + H+ <-> D-deoxy-D-ribose_C5H10O4 + ATP_C10H16N5O13P3 in the cytosol. ribokinase, encoded by BIFADO_01736.

Genes: BIFADO_00994, BIFADO_00993, BIFADO_00992, BIFADO_00412, BIFADO_00991, BIFADO_00616, BIFADO_01207, BIFADO_01156, BIFADO_01155, BIFADO_01736

Subsystem: Pentose phosphate pathway